One subsystem of SRR9206507.asm1 (Gibbons-Lab/2021_microbiome_course_data), a genome-scale metabolic model of an organism or community that the file does not name: 6 reactions and 3 genes.
The model file names no subsystems; reactions are grouped by the subsystem or pathway that their identifiers have in BiGG, VMH, KEGG or MetaCyc, so a group may be only a fragment of its pathway.

1. Benzoate CoA ligase, EC 6.2.1.25
   ATP + Benzoate + Coenzyme A + 4 H+ => AMP + Benzoyl-CoA + Diphosphate  (cytosol)
   Genes: k141_74_67

2. Benzoylsuccinyl-CoA thiolase
   Coenzyme A + 4 H+ + O-Succinylbenzoyl-CoA <=> Benzoyl-CoA + Succinyl-CoA  (cytosol)

3. Succinyl:benzoate CoA transferase
   Benzoate + 4 H+ + Succinyl-CoA <=> Benzoyl-CoA + Succinate  (cytosol)
   Genes: k141_64_205

4. Succinyl:4-hydroxybenzoate CoA transferase
   4-Hydroxybenzoate + Succinyl-CoA <=> 4 hydroxybenoyl CoA + Succinate  (cytosol)
   Genes: k141_64_205

5. 4-hydroxybenzoate--coenzyme A ligase, EC 6.2.1.27
   4-Hydroxybenzoate + ATP + Coenzyme A => 4 hydroxybenoyl CoA + AMP + Diphosphate  (cytosol)
   Genes: k141_74_67

6. 2-[hydroxy(phenyl)methyl]-succinyl-CoA dehydrogenase
   (Hydroxymethylphenyl)succinyl-CoA + Nicotinamide adenine dinucleotide <=> H+ + Nicotinamide adenine dinucleotide - reduced + O-Succinylbenzoyl-CoA  (cytosol)
   Genes: k141_64_244

Genes: k141_74_67, k141_64_244, k141_64_205

Subsystem: Aromatic Compound degradation